A KEGG organism pathway
Organism: Streptococcus suis TL13 (serotype 16) (Prokaryotes > Bacteria > Bacilli > Streptococcus)
Projected from a reference pathway through KEGG orthologs, so not all of it need apply to this organism.

[Reactions]
  L-Aspartate => 4-Phospho-L-aspartate. ATP + L-Aspartate <=> ADP + 4-Phospho-L-aspartate (R00480, EC 2.7.2.4). Catalysed by aspartate kinase: TL13_1601.
  Pyruvate + L-Aspartate 4-semialdehyde => (2S,4S)-4-Hydroxy-2,3,4,5-tetrahydrodipicolinate. L-Aspartate 4-semialdehyde + Pyruvate <=> (2S,4S)-4-Hydroxy-2,3,4,5-tetrahydrodipicolinate + H2O (R10147, EC 4.3.3.7). Catalysed by 4-hydroxy-tetrahydrodipicolinate synthase: dapA (TL13_1073).
  (2S,4S)-4-Hydroxy-2,3,4,5-tetrahydrodipicolinate => 2,3,4,5-Tetrahydrodipicolinate. 2,3,4,5-Tetrahydrodipicolinate + NAD+ + H2O <=> (2S,4S)-4-Hydroxy-2,3,4,5-tetrahydrodipicolinate + NADH + H+ (R04198, EC 1.17.1.8). Catalysed by 4-hydroxy-tetrahydrodipicolinate reductase: dapB (TL13_0989).
  (2S,4S)-4-Hydroxy-2,3,4,5-tetrahydrodipicolinate => 2,3,4,5-Tetrahydrodipicolinate. 2,3,4,5-Tetrahydrodipicolinate + NADP+ + H2O <=> (2S,4S)-4-Hydroxy-2,3,4,5-tetrahydrodipicolinate + NADPH + H+ (R04199, EC 1.17.1.8). Catalysed by 4-hydroxy-tetrahydrodipicolinate reductase: dapB.

[Other genes on the map]
  asd (TL13_1074): Aspartate-semialdehyde dehydrogenase [K00133; EC 1.2.1.11]

This pathway is Monobactam biosynthesis - Streptococcus suis TL13 (serotype 16).
KEGG pathway ssut00261
Class: Metabolism > Biosynthesis of other secondary metabolites
